D-Glutamine and D-glutamate metabolism in Neorickettsia risticii str. Illinois
Subsystem of KBase model GCF_000022525.1, a genome-scale metabolic model of Neorickettsia risticii str. Illinois. It holds 3 reactions.
The model file names no subsystems; reactions are grouped by the subsystem or pathway that their identifiers have in BiGG, VMH, KEGG or MetaCyc, so a group may be only a fragment of its pathway.

reaction | equation | compartment | EC | gene rule | PMID
rxn00193_c0: glutamate racemase | L-Glutamate → D-Glutamate | cytosol | 5.1.1.3 | - | -
rxn02008_c0: UDP-N-acetylmuramoyl-L-alanine:D-glutamate ligase(ADP-forming) | ATP + D-Glutamate + UDP-N-acetylmuramoyl-L-alanine → ADP + Phosphate + H+ + UDP-N-acetylmuramoyl-L-alanyl-D-glutamate | cytosol | 6.3.2.9 | - | -
rxn02286_c0: UDP-N-acetylmuramate:L-alanine ligase (ADP-forming) | ATP + L-Alanine + UDP-MurNAc → ADP + Phosphate + H+ + UDP-N-acetylmuramoyl-L-alanine | cytosol | 6.3.2.8 | - | -